universal_model_io (krotlkpt/D_glgC_FBA): Nitrogen metabolism;Histidine metabolism
Organism: an organism or community that the file does not name
3 reactions.
The model file names no subsystems; reactions are grouped by the subsystem or pathway that their identifiers have in BiGG, VMH, KEGG or MetaCyc, so a group may be only a fragment of its pathway.

1. Urocanase (URCN_1), EC 4.2.1.49
   H2O + Urocanate C6H5N2O2 => 4-Imidazolone-5-propanoate + H+  (cytosol)

2. 4-oxoglutaramate generation (non-enzymatic) (OGMG)
   4-Imidazolone-5-propanoate + 3 H2O + H+ + 2 NAD+ => 4-oxoglutaramate + Formate + 2 NADH + Ammonium  (cytosol)

3. Hydrolysis (non-enzymatic) (HYNE)
   4-oxoglutaramate + H2O => 2-Oxoglutarate + Ammonium  (cytosol)